One subsystem of AGORA2 Lactobacillus fermentum ATCC 14931, a genome-scale metabolic model of Lactobacillus fermentum ATCC 14931, version 2.01: 21 reactions and 24 genes.
Reactions are grouped by the subsystem they have in other AGORA2 strains.

- Acetyl-CoA + L-homoserine <-> O-Acetyl-L-homoserine + CoA in the cytoplasm. homoserine O-trans-acetylase (EC 2.3.1.31), encoded by 525325.3.439.peg.
- O-Acetyl-L-homoserine + L-cysteine -> Acetate + L-cystathionine + H+ in the cytoplasm. O-Acetyl-L-homoserine succinate-lyase (adding cysteine) (EC 2.5.1.48), encoded by 525325.3.451.peg.
- O-Acetyl-L-serine + Reduced thioredoxin + thiosulfate(2-) <-> Acetate + L-cysteine + H+ + Sulfite + Oxidized thioredoxin in the cytoplasm. cysteine synthase (Thiosulfate) (EC 2.5.1.47), encoded by 525325.3.peg.1030 or 525325.3.peg.798.
- L-cysteine + H2O -> Hydrogen sulfide + Ammonium + Pyruvate in the cytoplasm. Cysteine Desulfhydrase (EC 4.4.1.1), encoded by 525325.3.peg.1031 or 525325.3.peg.452.
- O-Acetyl-L-serine + Hydrogen sulfide -> Acetate + L-cysteine + H+ in the cytoplasm. cysteine synthase (EC 2.5.1.47), encoded by 525325.3.1030_8.peg or 525325.3.798_5.peg.
- L-cysteine + O-Succinyl-L-homoserine <-> L-cystathionine + H+ + Succinate in the cytoplasm. O-succinylhomoserine lyase reversible (EC 4.2.99.9), encoded by 525325.3.peg.451.
- L-cystathionine + H2O -> 2-Oxobutanoate + L-cysteine + Ammonium in the cytoplasm. Cystathionine G-Lyase (EC 4.4.1.1), encoded by 525325.3.peg.1031 or 525325.3.peg.452.
- L-cystathionine + H2O -> L-homocysteine + Ammonium + Pyruvate in the cytoplasm. cystathionine b-lyase (EC 4.4.1.8), encoded by 525325.3.1056_12.peg.
- L-homocysteine + L-serine -> L-cystathionine + H2O in the cytoplasm. Cystathionine Beta-Synthase (EC 4.2.1.22), encoded by 525325.3.1030_8.peg or 525325.3.798_5.peg.
- S-Adenosyl-L-methionine + L-homocysteine -> S-Adenosyl-L-homocysteine + H+ + L-methionine in the cytoplasm. homocysteine S-methyltransferase (EC 2.1.1.10), encoded by 525325.3.437.peg.
- S-Adenosyl-L-homocysteine + H2O <-> Adenine + S-Ribosyl-L-homocysteine in the cytoplasm. S-adenosylhomocysteine nucleosidase reversible (EC 3.2.2.9), encoded by 525325.3.peg.388.
- S-Ribosyl-L-homocysteine -> 4,5-dihydroxy-2,3-pentanedione + L-homocysteine in the cytoplasm. S-ribosylhomocysteine cleavage enzyme (EC 4.4.1.21), encoded by 525325.3.peg.35.
- ATP + H2O + L-methionine -> S-Adenosyl-L-methionine + phosphate + Diphosphate in the cytoplasm. Methionine Adenosyltransferase (EC 2.5.1.6), encoded by 525325.3.peg.1338.
- L-Methionine Sulfoxide + Reduced thioredoxin <-> H2O + L-methionine + Oxidized thioredoxin in the cytoplasm. L-methionine-S-oxide reductase, reversible (EC 1.8.4.13, 1.8.4.14), encoded by 525325.3.peg.476 and 525325.3.peg.479.
- Hydrogen sulfide + O-Succinyl-L-homoserine -> H+ + L-homocysteine + Succinate in the cytoplasm. O-succinylhomoserine lyase (H2S), irreversible (EC 4.2.99.9), encoded by 525325.3.peg.451.
- L-homoserine + Succinyl-CoA -> CoA + O-Succinyl-L-homoserine in the cytoplasm. homoserine O-succinyltransferase (EC 2.3.1.46), encoded by 525325.3.797.peg.
- H2O + O-Succinyl-L-homoserine -> 2-Oxobutanoate + H+ + Ammonium + Succinate in the cytoplasm. O-succinylhomoserine lyase (elimination), encoded by 525325.3.peg.451.
- Acetyl-CoA + L-serine -> O-Acetyl-L-serine + CoA in the cytoplasm. Serine acetyltransferase (EC 2.3.1.30), encoded by 525325.3.102_4.peg or 525325.3.1078_4.peg or 525325.3.1152_3.peg or 525325.3.1662_4.peg.
- 2 Ferrocytochrome C + 2 H+ + sulfate -> 2 Ferricytochrome c + H2O + Sulfite in the cytoplasm. Sulfate reductase (EC 1.8.2.1), no gene assigned.
- 2-keto-4-methylthiobutyrate + L-glutamate -> 2-Oxoglutarate + L-methionine in the cytoplasm. 2-keto-4-methylthiobutyrate transamination (EC 2.6.1.5, 2.6.1.57), encoded by 525325.3.peg.793.
- L-serine -> Ammonium + Pyruvate in the cytoplasm. L-Serine Ammonia-Lyase Ec:4.3.1.17, encoded by 525325.3.peg.563 and 525325.3.peg.564.

Genes: 525325.3.peg.388, 525325.3.peg.1031, 525325.3.peg.452, 525325.3.1030_8.peg, 525325.3.798_5.peg, 525325.3.peg.1030, 525325.3.peg.798, 525325.3.1056_12.peg, 525325.3.437.peg, 525325.3.439.peg, 525325.3.797.peg, 525325.3.peg.1338, 525325.3.451.peg, 525325.3.peg.476, 525325.3.peg.479, 525325.3.peg.35, 525325.3.102_4.peg, 525325.3.1078_4.peg, 525325.3.1152_3.peg, 525325.3.1662_4.peg, 525325.3.peg.451, 525325.3.peg.793, 525325.3.peg.563, 525325.3.peg.564

Subsystem: Methionine and cysteine metabolism